Vitamin B6 metabolism in Streptococcus mutans
Subsystem of 1309.331 (emmamglass/Bacterial_Pathogens_GENRE_Database), a genome-scale metabolic model of Streptococcus mutans. It holds 8 reactions and 6 genes.
The model file names no subsystems; reactions are grouped by the subsystem or pathway that their identifiers have in BiGG, VMH, KEGG or MetaCyc, so a group may be only a fragment of its pathway.
Identifiers like lep:Lepto7376_4390 are KEGG genes, often of other species, which seem to stand in for this genome's matching genes.

- Pyridoxol + NADP ⇌ Pyridoxal + NADPH + H+ in the cytosol. PYRIDOXINE-4-DEHYDROGENASE-RXN (EC 1.1.1.65), encoded by lep:Lepto7376_4390.
- ATP + Pyridoxal ⇌ Pyridoxal phosphate + ADP + H+ in the cytosol. Rxnbwi-11.D (EC 2.7.1.35), encoded by smu:SMU_85 or smj:SMULJ23_1072.
- 4-(Phosphonooxy)-threonine + NAD ⇌ 2-Amino-3-oxo-4-phosphonooxybutyrate + NADH + H+ in the cytosol. NAD-dependent threonine 4-phosphate dehydrogenase (EC 1.1.1.262), encoded by rhj:HZY79_12550.
- H+ + 2-Amino-3-oxo-4-phosphonooxybutyrate → 3-Amino-2-oxopropyl phosphate + CO2 in the cytosol. rxn05116, encoded by rhj:HZY79_12550.
- ATP + Pyridoxol ⇌ Pyridoxine phosphate + ADP + H+ in the cytosol. 2.7.1.35 (Plastidal) (EC 2.7.1.-), encoded by smu:SMU_85 or smj:SMULJ23_1072.
- PM + ATP ⇌ Pyridoxamine phosphate + ADP + H+ in the cytosol. 2.7.1.35 (Plastidal), encoded by smu:SMU_85 or smj:SMULJ23_1072.
- H2O + 4-(Phosphonooxy)-threonine → 4-Hydroxy-L-threonine + Phosphate in the cytosol. O-Phospho-4-hydroxy-L-threonine phospho-lyase (adding water) (EC 4.2.3.1), encoded by smj:SMULJ23_0056.
- 4-(Phosphonooxy)-threonine + 2-Oxoglutarate ⇌ 2-Oxo-3-hydroxy-4-phosphobutanoate + L-Glutamate in the cytosol. O-Phospho-4-hydroxy-L-threonine:2-oxoglutarate aminotransferase (EC 2.6.1.52), encoded by smj:SMULJ23_0477.

Genes: lep:Lepto7376_4390, rhj:HZY79_12550, smu:SMU_85, smj:SMULJ23_1072, smj:SMULJ23_0056, smj:SMULJ23_0477